# Tyrosine metabolism - Rhodococcus sp. ZPP
KEGG pathway rhzp00350
Organism: Rhodococcus sp. ZPP (Prokaryotes > Bacteria > Actinomycetota > Rhodococcus)
The steps and any description are KEGG's general ones. This genome's genes are matched to them by orthology.
Only part of this genome's gene assignments is listed here.
Class: Metabolism > Amino acid metabolism

[Reactions]
* 4-Fumarylacetoacetate => Acetoacetate + Fumarate. Acetoacetate + Fumarate <=> 4-Fumarylacetoacetate + H2O (R01364, EC 3.7.1.2). Catalysed by fumarylacetoacetase: fahA (HYG77_19600).
* 3,4-Dihydroxyphenylacetaldehyde => 3,4-Dihydroxyphenylacetate. 3,4-Dihydroxyphenylacetaldehyde + NAD+ + H2O <=> 3,4-Dihydroxyphenylacetate + NADH + H+ (R03300, EC 1.2.1.39). Catalysed by phenylacetaldehyde dehydrogenase: HYG77_37080.
* 4-Hydroxyphenylacetaldehyde <=> 4-Hydroxyphenylacetate. 4-Hydroxyphenylacetaldehyde + NAD+ + H2O <=> 4-Hydroxyphenylacetate + NADH + H+ (R02695, EC 1.2.1.39). Catalysed by phenylacetaldehyde dehydrogenase: HYG77_37080.
* 2,5-Dihydroxybenzoate => Maleylpyruvate. 2,5-Dihydroxybenzoate + Oxygen <=> Maleylpyruvate (R02656, EC 1.13.11.4). Catalysed by gentisate 1,2-dioxygenase: HYG77_21130.
* 4-Hydroxyphenylacetate => 3,4-Dihydroxyphenylacetate. 4-Hydroxyphenylacetate + Oxygen + NADH + H+ <=> 3,4-Dihydroxyphenylacetate + NAD+ + H2O (R02698, EC 1.14.14.9). Catalysed by flavin reductase (NADH): hpaC (HYG77_11390).
* 3-Hydroxyphenylacetate => 3,4-Dihydroxyphenylacetate. 3-Hydroxyphenylacetate + Oxygen + NADH + H+ <=> 3,4-Dihydroxyphenylacetate + NAD+ + H2O (R03299, EC 1.14.14.9). Catalysed by flavin reductase (NADH): hpaC.
